Biosynthesis of secondary metabolites - Leptotrichia hofstadii (part 2 of 2)
KEGG pathway lhf01110
Organism: Leptotrichia hofstadii (Prokaryotes > Bacteria > Fusobacteriota > Leptotrichia)
The steps and any description are KEGG's general ones. This genome's genes are matched to them by orthology.
Only part of this genome's gene assignments is listed here.

[Further reactions]
  Phenylpyruvate <=> L-Phenylalanine. L-Phenylalanine + 2-Oxoglutarate <=> Phenylpyruvate + L-Glutamate (R00694, EC 2.6.1.1, 2.6.1.9). Catalysed by aspartate aminotransferase: JCM16775_1283; histidinol-phosphate aminotransferase: JCM16775_1316.
  L-Arogenate <=> L-Phenylalanine. L-Arogenate <=> L-Phenylalanine + H2O + CO2 (R00691, EC 4.2.1.51). Catalysed by chorismate mutase / prephenate dehydratase: JCM16775_0871.
  trans,trans-Farnesyl diphosphate <=> di-trans,poly-cis-Undecaprenyl diphosphate. trans,trans-Farnesyl diphosphate + 8 Isopentenyl diphosphate <=> di-trans,poly-cis-Undecaprenyl diphosphate + 8 Diphosphate (R06447, EC 2.5.1.31). Catalysed by undecaprenyl diphosphate synthase: JCM16775_2266.
  Acyl-carrier protein + Malonyl-CoA <=> Malonyl-[acyl-carrier protein]. Malonyl-CoA + Acyl-carrier protein <=> CoA + Malonyl-[acyl-carrier protein] (R01626, EC 2.3.1.39). Catalysed by [acyl-carrier-protein] S-malonyltransferase: JCM16775_1938.
  Acetyl-CoA <=> Malonyl-CoA. ATP + Acetyl-CoA + HCO3- <=> ADP + Orthophosphate + Malonyl-CoA (R00742, EC 6.4.1.2). Catalysed by acetyl-CoA carboxylase, biotin carboxylase subunit: JCM16775_2000; acetyl-CoA carboxylase carboxyl transferase subunit alpha: JCM16775_2090; acetyl-CoA carboxylase carboxyl transferase subunit beta: JCM16775_2091; acetyl-CoA carboxylase biotin carboxyl carrier protein: JCM16775_1999, JCM16775_2186.
  Malonyl-CoA <=> Dodecanoyl-[acyl-carrier protein]. Malonyl-CoA + Acetyl-CoA <=> Dodecanoyl-[acyl-carrier protein] (R11671). Catalysed by 3-oxoacyl-[acyl-carrier protein] reductase: JCM16775_0446, JCM16775_0859; [acyl-carrier-protein] S-malonyltransferase: JCM16775_1938.
  L-Aspartate <=> Oxaloacetate. L-Aspartate + 2-Oxoglutarate <=> Oxaloacetate + L-Glutamate (R00355, EC 2.6.1.1). Catalysed by aspartate aminotransferase: JCM16775_1283.
  Oxaloacetate <=> Phosphoenolpyruvate. ATP + Oxaloacetate <=> ADP + Phosphoenolpyruvate + CO2 (R00341, EC 4.1.1.49). Catalysed by phosphoenolpyruvate carboxykinase (ATP): JCM16775_0022.
  Pyruvate <=> Phosphoenolpyruvate. ATP + Pyruvate <=> ADP + Phosphoenolpyruvate (R00200, EC 2.7.1.40). Catalysed by pyruvate kinase: JCM16775_1427.
  Pyruvate <=> Acetyl-CoA. Pyruvate + CoA + NAD+ <=> Acetyl-CoA + CO2 + NADH + H+ (R00209, EC 1.2.1.104). Catalysed by pyruvate dehydrogenase E1 component subunit alpha: JCM16775_0836; pyruvate dehydrogenase E1 component subunit beta: JCM16775_0837; dihydrolipoyl dehydrogenase: lpdA; pyruvate dehydrogenase E2 component (dihydrolipoyllysine-residue acetyltransferase): JCM16775_0838.
  Pyruvate <=> Acetyl-CoA. 2 Reduced ferredoxin + Acetyl-CoA + CO2 + 2 H+ <=> 2 Oxidized ferredoxin + Pyruvate + CoA (R01196, EC 1.2.7.1). Catalysed by pyruvate-ferredoxin/flavodoxin oxidoreductase: JCM16775_2036.
  L-Tyrosine <=> 3-(4-Hydroxyphenyl)pyruvate. L-Tyrosine + 2-Oxoglutarate <=> 3-(4-Hydroxyphenyl)pyruvate + L-Glutamate (R00734, EC 2.6.1.1, 2.6.1.9). Catalysed by aspartate aminotransferase: JCM16775_1283; histidinol-phosphate aminotransferase: JCM16775_1316.
  Dimethylallyl diphosphate <=> tRNA containing 6-isopentenyladenosine. Dimethylallyl diphosphate + tRNA adenine <=> Diphosphate + tRNA containing 6-isopentenyladenosine (R01122, EC 2.5.1.75). Catalysed by tRNA dimethylallyltransferase: JCM16775_0979.
  Menaquinone <=> Menaquinol. Menaquinone + H+ + NADH <=> Menaquinol + NAD+ (R02964, EC 1.6.5.2). Catalysed by NAD(P)H dehydrogenase (quinone): JCM16775_1990.
  Phylloquinol <=> Phylloquinone. Phylloquinone + NADH + H+ <=> Phylloquinol + NAD+ (R03816, EC 1.6.5.2). Catalysed by NAD(P)H dehydrogenase (quinone): JCM16775_1990.
  2-Oxoglutarate <=> Succinyl-CoA. 2-Oxoglutarate + CoA + NAD+ <=> Succinyl-CoA + CO2 + NADH + H+ (R08549, EC 1.2.1.105). Catalysed by dihydrolipoyl dehydrogenase: lpdA.
  L-Glutamate <=> L-Glutamyl 5-phosphate. ATP + L-Glutamate <=> ADP + L-Glutamyl 5-phosphate (R00239, EC 2.7.2.11). Catalysed by glutamate 5-kinase: JCM16775_2024.
  L-Glutamate <=> N-Acetyl-L-glutamate. Acetyl-CoA + L-Glutamate <=> CoA + N-Acetyl-L-glutamate (R00259, EC 2.3.1.1). Catalysed by glutamate N-acetyltransferase / amino-acid N-acetyltransferase: JCM16775_1900.
  N-Acetyl-L-glutamate <=> N-Acetyl-L-glutamate 5-phosphate. ATP + N-Acetyl-L-glutamate <=> ADP + N-Acetyl-L-glutamate 5-phosphate (R02649, EC 2.7.2.8). Catalysed by acetylglutamate kinase: JCM16775_1899.
  Heme <=> Biliverdin-IX-delta. Heme + 3 Reduced acceptor + 3 Oxygen <=> Biliverdin-IX-delta + CO + Fe2+ + 3 Acceptor + 3 H2O (R11816, EC 1.14.99.58). Catalysed by heme oxygenase (biliverdin-IX-beta and delta-forming): JCM16775_0690.
  3-Phospho-D-glycerate <=> 3-Phospho-D-glyceroyl phosphate. ATP + 3-Phospho-D-glycerate <=> ADP + 3-Phospho-D-glyceroyl phosphate (R01512, EC 2.7.2.3). Catalysed by phosphoglycerate kinase: JCM16775_0173.
  3-Phospho-D-glycerate <=> 3-Phosphonooxypyruvate. 3-Phospho-D-glycerate + NAD+ <=> 3-Phosphonooxypyruvate + NADH + H+ (R01513, EC 1.1.1.95). Catalysed by D-3-phosphoglycerate dehydrogenase / 2-oxoglutarate reductase: JCM16775_1514.
  L-Serine <=> Pyruvate. L-Serine <=> Pyruvate + Ammonia (R00220, EC 4.3.1.19). Catalysed by threonine dehydratase: ilvA1 (JCM16775_1010).
  L-Cystathionine <=> L-Homocysteine. L-Cystathionine + H2O <=> L-Homocysteine + Ammonia + Pyruvate (R01286, EC 4.4.1.13). Catalysed by cysteine-S-conjugate beta-lyase: JCM16775_0976; cysteine-S-conjugate beta-lyase: JCM16775_0132, JCM16775_0808.
  L-Homocysteine <=> L-Methionine. 5-Methyltetrahydrofolate + L-Homocysteine <=> Tetrahydrofolate + L-Methionine (R00946, EC 2.1.1.13). Catalysed by 5-methyltetrahydrofolate--homocysteine methyltransferase: JCM16775_1507.
  2-(2'-Methylthio)ethylmalic acid <=> 3-(2'-Methylthio)ethylmalic acid (R08620, EC 4.2.1.170). Catalysed by 3-isopropylmalate/(R)-2-methylmalate dehydratase large subunit: JCM16775_1030.
  2-Oxo-5-methylthiopentanoic acid <=> Homomethionine. 2-Oxo-5-methylthiopentanoic acid + L-Amino acid <=> Homomethionine + 2-Oxo acid (R08622, EC 2.6.1.-). Catalysed by branched-chain amino acid aminotransferase: JCM16775_0331.
  2-Phospho-D-glycerate <=> Phosphoenolpyruvate. 2-Phospho-D-glycerate <=> Phosphoenolpyruvate + H2O (R00658, EC 4.2.1.11). Catalysed by enolase 1/2/3: eno (JCM16775_0290).
  2-Phospho-D-glycerate <=> 3-Phospho-D-glycerate (R01518, EC 5.4.2.11, 5.4.2.12). Catalysed by 2,3-bisphosphoglycerate-dependent phosphoglycerate mutase: JCM16775_0273; 2,3-bisphosphoglycerate-independent phosphoglycerate mutase: JCM16775_0625.
  Ammonia <=> L-Glutamine. L-Glutamine + H2O <=> L-Glutamate + Ammonia (R00256, EC 6.3.5.5). Catalysed by carbamoyl-phosphate synthase large subunit: carB; carbamoyl-phosphate synthase small subunit: JCM16775_1718.
  L-Proline <=> (S)-1-Pyrroline-5-carboxylate. L-Proline + NAD+ <=> (S)-1-Pyrroline-5-carboxylate + NADH + H+ (R01248, EC 1.5.1.2). Catalysed by pyrroline-5-carboxylate reductase: JCM16775_0915.
  L-Proline <=> (S)-1-Pyrroline-5-carboxylate. L-Proline + NADP+ <=> (S)-1-Pyrroline-5-carboxylate + NADPH + H+ (R01251, EC 1.5.1.2). Catalysed by pyrroline-5-carboxylate reductase: JCM16775_0915.
  ATP + Glycerol <=> ADP + sn-Glycerol 3-phosphate (R00847, EC 2.7.1.30). Catalysed by glycerol kinase: JCM16775_0631.
  Links Glycerol and Glycerone. Glycerol + NAD+ <=> Glycerone + NADH + H+ (R01034, EC 1.1.1.6). Catalysed by glycerol dehydrogenase: JCM16775_1820.
  Phosphatidate <=> CDP-diacylglycerol. CTP + Phosphatidate <=> Diphosphate + CDP-diacylglycerol (R01799, EC 2.7.7.41). Catalysed by phosphatidate cytidylyltransferase: JCM16775_2265.
  Phosphatidate <=> 1-Acyl-sn-glycerol 3-phosphate. Phosphatidate + CoA <=> 1-Acyl-sn-glycerol 3-phosphate + Acyl-CoA (R02241, EC 2.3.1.51). Catalysed by 1-acyl-sn-glycerol-3-phosphate acyltransferase: JCM16775_0851.
  1,2-Diacyl-sn-glycerol <=> Phosphatidate. ATP + 1,2-Diacyl-sn-glycerol <=> ADP + Phosphatidate (R02240, EC 2.7.1.107). Catalysed by diacylglycerol kinase (ATP): JCM16775_0595.
  L-Glutamate 5-semialdehyde <=> L-Glutamyl 5-phosphate. L-Glutamate 5-semialdehyde + Orthophosphate + NADP+ <=> L-Glutamyl 5-phosphate + NADPH + H+ (R03313, EC 1.2.1.41). Catalysed by glutamate-5-semialdehyde dehydrogenase: proA (JCM16775_2021).
  N-Acetyl-L-glutamate 5-semialdehyde <=> N-Acetyl-L-glutamate 5-phosphate. N-Acetyl-L-glutamate 5-semialdehyde + Orthophosphate + NADP+ <=> N-Acetyl-L-glutamate 5-phosphate + NADPH + H+ (R03443, EC 1.2.1.38). Catalysed by N-acetyl-gamma-glutamyl-phosphate reductase: JCM16775_1901.
  S-Adenosylmethioninamine + Putrescine <=> Spermidine. S-Adenosylmethioninamine + Putrescine <=> 5'-Methylthioadenosine + Spermidine (R01920, EC 2.5.1.16). Catalysed by spermidine synthase: speE1 (JCM16775_0516).
  sn-Glycerol 3-phosphate <=> Glycerone phosphate. sn-Glycerol 3-phosphate + NAD+ <=> Glycerone phosphate + NADH + H+ (R00842, EC 1.1.1.94). Catalysed by glycerol-3-phosphate dehydrogenase (NAD(P)+): JCM16775_1382.
  sn-Glycerol 3-phosphate <=> Glycerone phosphate. sn-Glycerol 3-phosphate + NADP+ <=> Glycerone phosphate + NADPH + H+ (R00844, EC 1.1.1.94). Catalysed by glycerol-3-phosphate dehydrogenase (NAD(P)+): JCM16775_1382.
  sn-Glycerol 3-phosphate <=> 1-Acyl-sn-glycerol 3-phosphate. Acyl phosphate + sn-Glycerol 3-phosphate <=> 1-Acyl-sn-glycerol 3-phosphate + Orthophosphate (R12241, EC 2.3.1.275). Catalysed by acyl phosphate:glycerol-3-phosphate acyltransferase: JCM16775_1383.
  D-Ribulose 5-phosphate <=> D-Xylulose 5-phosphate (R01529, EC 5.1.3.1). Catalysed by ribulose-phosphate 3-epimerase: JCM16775_2250.
  D-Fructose 6-phosphate <=> D-Fructose 1,6-bisphosphate. ATP + D-Fructose 6-phosphate <=> ADP + D-Fructose 1,6-bisphosphate (R00756, EC 2.7.1.11). Catalysed by 6-phosphofructokinase 1: JCM16775_1428.
  D-Fructose 1,6-bisphosphate <=> Glycerone phosphate + D-Glyceraldehyde 3-phosphate (R01068, EC 4.1.2.13). Catalysed by fructose-bisphosphate aldolase, class I: fda (JCM16775_0801); fructose-bisphosphate aldolase, class II: JCM16775_2255.
  D-Glyceraldehyde 3-phosphate <=> Glycerone phosphate (R01015, EC 5.3.1.1). Catalysed by triosephosphate isomerase (TIM): JCM16775_0656.
  D-Glyceraldehyde 3-phosphate <=> 3-Phospho-D-glyceroyl phosphate. D-Glyceraldehyde 3-phosphate + Orthophosphate + NAD+ <=> 3-Phospho-D-glyceroyl phosphate + NADH + H+ (R01061, EC 1.2.1.12). Catalysed by glyceraldehyde 3-phosphate dehydrogenase (phosphorylating): JCM16775_2392.
  D-Glyceraldehyde 3-phosphate + D-Fructose 6-phosphate <=> D-Erythrose 4-phosphate + D-Xylulose 5-phosphate. D-Fructose 6-phosphate + D-Glyceraldehyde 3-phosphate <=> D-Erythrose 4-phosphate + D-Xylulose 5-phosphate (R01067, EC 2.2.1.1). Catalysed by transketolase: JCM16775_0142, JCM16775_1727, JCM16775_1728, JCM16775_2132, JCM16775_2133.
  D-Glyceraldehyde 3-phosphate + Sedoheptulose 7-phosphate <=> D-Xylulose 5-phosphate + D-Ribose 5-phosphate. Sedoheptulose 7-phosphate + D-Glyceraldehyde 3-phosphate <=> D-Ribose 5-phosphate + D-Xylulose 5-phosphate (R01641, EC 2.2.1.1). Catalysed by transketolase: JCM16775_0142, JCM16775_1727, JCM16775_1728, JCM16775_2132, JCM16775_2133.
  D-Ribose 5-phosphate <=> 5-Phospho-alpha-D-ribose 1-diphosphate. ATP + D-Ribose 5-phosphate <=> AMP + 5-Phospho-alpha-D-ribose 1-diphosphate (R01049, EC 2.7.6.1). Catalysed by ribose-phosphate pyrophosphokinase: JCM16775_0269.
  D-Ribose 5-phosphate <=> D-Ribulose 5-phosphate (R01056, EC 5.3.1.6). Catalysed by ribose 5-phosphate isomerase B: JCM16775_1226.
  2-Oxoadipate <=> Glutaryl-CoA. 2-Oxoadipate + CoA + NAD+ <=> Glutaryl-CoA + CO2 + NADH + H+ (R01933, EC 1.2.1.-). Catalysed by dihydrolipoyl dehydrogenase: lpdA.
  Indole <=> L-Tryptophan. L-Serine + Indole <=> L-Tryptophan + H2O (R00674, EC 4.2.1.20). Catalysed by tryptophan synthase alpha chain: trpA; tryptophan synthase beta chain: trpB.
  S-Adenosyl-L-methionine <=> S-Adenosylmethioninamine. S-Adenosyl-L-methionine + H+ <=> S-Adenosylmethioninamine + CO2 (R00178, EC 4.1.1.50). Catalysed by S-adenosylmethionine decarboxylase: speD (JCM16775_0513).
  2,3,4,5-Tetrahydrodipicolinate <=> N-Acetyl-L-2-amino-6-oxopimelate. 2,3,4,5-Tetrahydrodipicolinate + Acetyl-CoA + H2O <=> N-Acetyl-L-2-amino-6-oxopimelate + CoA (R04364, EC 2.3.1.89). Catalysed by tetrahydrodipicolinate N-acetyltransferase: JCM16775_2050.
  L-Arginine <=> Agmatine. L-Arginine <=> Agmatine + CO2 (R00566, EC 4.1.1.19). Catalysed by arginine decarboxylase: JCM16775_0514.
  Agmatine <=> Putrescine. Agmatine + H2O <=> Putrescine + Urea (R01157, EC 3.5.3.11). Catalysed by agmatinase: speB (JCM16775_0517).
  Agmatine <=> N1-[(S)-3-amino-3-carboxypropyl]agmatine. N1-[(S)-3-amino-3-carboxypropyl]agmatine + NADP+ + H2O <=> Agmatine + L-Aspartate 4-semialdehyde + NADPH + H+ (R13291, EC 1.5.1.55). Catalysed by carboxyaminopropylagmatine dehydrogenase: lys (JCM16775_1578).
  N1-[(S)-3-amino-3-carboxypropyl]agmatine <=> N1-(3-Aminopropyl)agmatine. N1-[(S)-3-amino-3-carboxypropyl]agmatine <=> N1-(3-Aminopropyl)agmatine + CO2 (R13284, EC 4.1.1.127). Catalysed by carboxyaminopropylagmatine decarboxylase: JCM16775_1559.
  Prephenate <=> 3-(4-Hydroxyphenyl)pyruvate. Prephenate + NAD+ <=> 3-(4-Hydroxyphenyl)pyruvate + CO2 + NADH + H+ (R01728, EC 1.3.1.12). Catalysed by prephenate dehydrogenase: JCM16775_0433.
  Isocitrate <=> 2-Oxoglutarate. Isocitrate + NAD+ <=> 2-Oxoglutarate + CO2 + NADH + H+ (R00709, EC 1.1.1.41). Catalysed by isocitrate dehydrogenase (NAD+): JCM16775_1141.
  D-Glucose 1-phosphate <=> alpha-D-Glucose 6-phosphate (R00959, EC 5.4.2.2). Catalysed by phosphoglucomutase: JCM16775_0208.
  alpha-D-Glucose 6-phosphate <=> beta-D-Glucose 6-phosphate (R02739, EC 5.3.1.9). Catalysed by glucose-6-phosphate isomerase: pgi (JCM16775_0148).
  alpha-D-Glucose 6-phosphate <=> beta-D-Fructose 6-phosphate (R02740, EC 5.3.1.9). Catalysed by glucose-6-phosphate isomerase: pgi.
  alpha-D-Glucose 6-phosphate <=> D-Fructose 6-phosphate (R13199, EC 5.3.1.9). Catalysed by glucose-6-phosphate isomerase: pgi.
  D-Glucose 1-phosphate <=> D-Glucose 6-phosphate (R08639, EC 5.4.2.2). Catalysed by phosphoglucomutase: JCM16775_0208.
  D-Glucose 6-phosphate <=> D-Glucose. ATP + D-Glucose <=> ADP + D-Glucose 6-phosphate (R00299, EC 2.7.1.2). Catalysed by glucokinase: JCM16775_1148.
  D-Glucose 6-phosphate <=> D-Fructose 6-phosphate (R00771, EC 5.3.1.9). Catalysed by glucose-6-phosphate isomerase: pgi.
  Starch <=> D-Glucose 1-phosphate. Starch + Orthophosphate <=> Amylose + D-Glucose 1-phosphate (R02111, EC 2.4.1.1). Catalysed by glycogen phosphorylase: JCM16775_0681, JCM16775_2131; 4-alpha-glucanotransferase: JCM16775_1658.
  Starch <=> Maltose + Dextrin. Starch <=> Dextrin + Maltose (R02112, EC 3.2.1.1, 3.2.1.133). Catalysed by alpha-amylase: JCM16775_2026; cyclomaltodextrinase / maltogenic alpha-amylase / neopullulanase: JCM16775_0150, JCM16775_1091, JCM16775_1564.
  Maltodextrin <=> Maltose. Maltodextrin + H2O <=> Maltose (R11262, EC 3.2.1.1, 3.2.1.133). Catalysed by alpha-amylase: JCM16775_2026; cyclomaltodextrinase / maltogenic alpha-amylase / neopullulanase: JCM16775_0150, JCM16775_1091, JCM16775_1564.
  L-Homoserine <=> O-Succinyl-L-homoserine. Succinyl-CoA + L-Homoserine <=> CoA + O-Succinyl-L-homoserine (R01777, EC 2.3.1.46). Catalysed by homoserine O-succinyltransferase/O-acetyltransferase: JCM16775_1376.
  L-Threonine <=> 2-Oxobutanoate. L-Threonine <=> 2-Oxobutanoate + Ammonia (R00996, EC 4.3.1.19). Catalysed by threonine dehydratase: ilvA1.
  Aminofructose 6-phosphate <=> Iminoerythrose 4-phosphate. Aminofructose 6-phosphate + D-Ribose 5-phosphate <=> Iminoerythrose 4-phosphate + Sedoheptulose 7-phosphate (R06590, EC 2.2.1.1). Catalysed by transketolase: JCM16775_0142, JCM16775_1727, JCM16775_1728, JCM16775_2132, JCM16775_2133.
  AMP <=> ADP. ATP + AMP <=> 2 ADP (R00127, EC 2.7.4.3). Catalysed by adenylate kinase: JCM16775_0145.
  IMP <=> 1-(5'-Phosphoribosyl)-5-formamido-4-imidazolecarboxamide. IMP + H2O <=> 1-(5'-Phosphoribosyl)-5-formamido-4-imidazolecarboxamide (R01127, EC 3.5.4.10). Catalysed by phosphoribosylaminoimidazolecarboxamide formyltransferase / IMP cyclohydrolase: purH (JCM16775_1635).
  IMP <=> Xanthosine 5'-phosphate. IMP + NAD+ + H2O <=> Xanthosine 5'-phosphate + NADH + H+ (R01130, EC 1.1.1.205). Catalysed by IMP dehydrogenase: JCM16775_0860.
  Xanthosine 5'-phosphate <=> Xanthine. Xanthosine 5'-phosphate + Diphosphate <=> Xanthine + 5-Phospho-alpha-D-ribose 1-diphosphate (R02142, EC 2.4.2.8). Catalysed by hypoxanthine phosphoribosyltransferase: JCM16775_1220.
  Xanthosine 5'-phosphate <=> Xanthosine. Xanthosine 5'-phosphate + H2O <=> Xanthosine + Orthophosphate (R02719, EC 3.1.3.5). Catalysed by 5'-nucleotidase / UDP-sugar diphosphatase: JCM16775_0284, JCM16775_0300.
  Xanthosine <=> Xanthine. Xanthosine + Orthophosphate <=> Xanthine + alpha-D-Ribose 1-phosphate (R02297, EC 2.4.2.1). Catalysed by purine-nucleoside phosphorylase: deoD (JCM16775_1585).
  L-Asparagine <=> L-Aspartate. ATP + L-Aspartate + Ammonia <=> AMP + Diphosphate + L-Asparagine (R00483, EC 6.3.1.1). Catalysed by aspartate--ammonia ligase: asnA (JCM16775_0928).
  L-Asparagine <=> L-Aspartate. L-Asparagine + H2O <=> L-Aspartate + Ammonia (R00485, EC 3.5.1.1). Catalysed by L-asparaginase: JCM16775_1081.
  Sulfate <=> Adenylyl sulfate. ATP + Sulfate <=> Diphosphate + Adenylyl sulfate (R00529, EC 2.7.7.4). Catalysed by sulfate adenylyltransferase subunit 1: JCM16775_2041; sulfate adenylyltransferase subunit 2: JCM16775_2042.
  Ethanol <=> Acetaldehyde. Ethanol + NAD+ <=> Acetaldehyde + NADH + H+ (R00754, EC 1.1.1.1). Catalysed by acetaldehyde dehydrogenase / alcohol dehydrogenase: JCM16775_2076; alcohol dehydrogenase, propanol-preferring: JCM16775_1962.
  5-Phosphoribosylamine <=> 5-Phospho-alpha-D-ribose 1-diphosphate. 5-Phosphoribosylamine + Diphosphate + L-Glutamate <=> L-Glutamine + 5-Phospho-alpha-D-ribose 1-diphosphate + H2O (R01072, EC 2.4.2.14). Catalysed by amidophosphoribosyltransferase: purF (JCM16775_1667).
  L-Leucine <=> 4-Methyl-2-oxopentanoate. L-Leucine + 2-Oxoglutarate <=> 4-Methyl-2-oxopentanoate + L-Glutamate (R01090, EC 2.6.1.42). Catalysed by branched-chain amino acid aminotransferase: JCM16775_0331.
  Butanoyl-CoA <=> Crotonoyl-CoA. Butanoyl-CoA + NAD+ <=> Crotonoyl-CoA + NADH + H+ (R01171, EC 1.3.1.44). Catalysed by enoyl-[acyl-carrier protein] reductase / trans-2-enoyl-CoA reductase (NAD+): JCM16775_1698.
  beta-D-Glucose <=> beta-D-Glucose 6-phosphate. ATP + beta-D-Glucose <=> ADP + beta-D-Glucose 6-phosphate (R01600, EC 2.7.1.2). Catalysed by glucokinase: JCM16775_1148.
  Apo-[acyl-carrier protein] <=> Acyl-carrier protein. CoA + Apo-[acyl-carrier protein] <=> Adenosine 3',5'-bisphosphate + Acyl-carrier protein (R01625, EC 2.7.8.7). Catalysed by holo-[acyl-carrier protein] synthase: JCM16775_2263.
  alpha-D-Glucose <=> alpha-D-Glucose 6-phosphate. ATP + alpha-D-Glucose <=> ADP + alpha-D-Glucose 6-phosphate (R01786, EC 2.7.1.2). Catalysed by glucokinase: JCM16775_1148.
  N-Acetylornithine <=> N-Acetyl-L-glutamate 5-semialdehyde. N-Acetylornithine + 2-Oxoglutarate <=> N-Acetyl-L-glutamate 5-semialdehyde + L-Glutamate (R02283, EC 2.6.1.11). Catalysed by acetylornithine/N-succinyldiaminopimelate aminotransferase: JCM16775_1898.
  (R,R)-Butane-2,3-diol <=> (R)-Acetoin. (R,R)-Butane-2,3-diol + NAD+ <=> (R)-Acetoin + NADH + H+ (R02946, EC 1.1.1.4). Catalysed by (R,R)-butanediol dehydrogenase / meso-butanediol dehydrogenase / diacetyl reductase: JCM16775_0642.
  5-Phosphoribosylamine <=> 5'-Phosphoribosylglycinamide. ATP + 5-Phosphoribosylamine + Glycine <=> ADP + Orthophosphate + 5'-Phosphoribosylglycinamide (R04144, EC 6.3.4.13). Catalysed by phosphoribosylamine---glycine ligase: JCM16775_1623.
  5'-Phosphoribosylglycinamide <=> 5'-Phosphoribosyl-N-formylglycinamide. 10-Formyltetrahydrofolate + 5'-Phosphoribosylglycinamide <=> Tetrahydrofolate + 5'-Phosphoribosyl-N-formylglycinamide (R04325, EC 2.1.2.2). Catalysed by phosphoribosylglycinamide formyltransferase 1: JCM16775_1664.
  5'-Phosphoribosyl-N-formylglycinamide <=> 2-(Formamido)-N1-(5'-phosphoribosyl)acetamidine. ATP + 5'-Phosphoribosyl-N-formylglycinamide + L-Glutamine + H2O <=> ADP + Orthophosphate + 2-(Formamido)-N1-(5'-phosphoribosyl)acetamidine + L-Glutamate (R04463, EC 6.3.5.3). Catalysed by phosphoribosylformylglycinamidine synthase: JCM16775_1673.
  2-(Formamido)-N1-(5'-phosphoribosyl)acetamidine <=> Aminoimidazole ribotide. ATP + 2-(Formamido)-N1-(5'-phosphoribosyl)acetamidine <=> ADP + Orthophosphate + Aminoimidazole ribotide (R04208, EC 6.3.3.1). Catalysed by phosphoribosylformylglycinamidine cyclo-ligase: JCM16775_1665.
  5-Carboxyamino-1-(5-phospho-D-ribosyl)imidazole <=> 1-(5-Phospho-D-ribosyl)-5-amino-4-imidazolecarboxylate (R07405, EC 5.4.99.18). Catalysed by 5-(carboxyamino)imidazole ribonucleotide mutase: JCM16775_1670.
  1-(5-Phospho-D-ribosyl)-5-amino-4-imidazolecarboxylate <=> 1-(5'-Phosphoribosyl)-5-amino-4-(N-succinocarboxamide)-imidazole. ATP + 1-(5-Phospho-D-ribosyl)-5-amino-4-imidazolecarboxylate + L-Aspartate <=> ADP + Orthophosphate + 1-(5'-Phosphoribosyl)-5-amino-4-(N-succinocarboxamide)-imidazole (R04591, EC 6.3.2.6). Catalysed by phosphoribosylaminoimidazole-succinocarboxamide synthase: JCM16775_1668.
  1-(5'-Phosphoribosyl)-5-amino-4-(N-succinocarboxamide)-imidazole <=> 1-(5'-Phosphoribosyl)-5-amino-4-imidazolecarboxamide. 1-(5'-Phosphoribosyl)-5-amino-4-(N-succinocarboxamide)-imidazole <=> Fumarate + 1-(5'-Phosphoribosyl)-5-amino-4-imidazolecarboxamide (R04559, EC 4.3.2.2). Catalysed by adenylosuccinate lyase: JCM16775_0885.
  1-(5'-Phosphoribosyl)-5-amino-4-imidazolecarboxamide <=> 1-(5'-Phosphoribosyl)-5-formamido-4-imidazolecarboxamide. 10-Formyltetrahydrofolate + 1-(5'-Phosphoribosyl)-5-amino-4-imidazolecarboxamide <=> Tetrahydrofolate + 1-(5'-Phosphoribosyl)-5-formamido-4-imidazolecarboxamide (R04560, EC 2.1.2.3). Catalysed by phosphoribosylaminoimidazolecarboxamide formyltransferase / IMP cyclohydrolase: purH.
  N6-Acetyl-LL-2,6-diaminoheptanedioate <=> N-Acetyl-L-2-amino-6-oxopimelate. N6-Acetyl-LL-2,6-diaminoheptanedioate + 2-Oxoglutarate <=> N-Acetyl-L-2-amino-6-oxopimelate + L-Glutamate (R04467, EC 2.6.1.-). Catalysed by aminotransferase: JCM16775_1794.
  meso-2,3-Butanediol <=> (S)-Acetoin. meso-2,3-Butanediol + NAD+ <=> (S)-Acetoin + NADH + H+ (R10504, EC 1.1.1.-). Catalysed by (R,R)-butanediol dehydrogenase / meso-butanediol dehydrogenase / diacetyl reductase: JCM16775_0642.
  UDP-glucose <=> D-Glucose 1-phosphate. UTP + D-Glucose 1-phosphate <=> Diphosphate + UDP-glucose (R00289, EC 2.7.7.9). Catalysed by UTP--glucose-1-phosphate uridylyltransferase: JCM16775_1300.
  D-Fructose <=> D-Fructose 6-phosphate. ATP + D-Fructose <=> ADP + D-Fructose 6-phosphate (R00760, EC 2.7.1.4). Catalysed by fructokinase: JCM16775_1905.
  Sucrose <=> D-Fructose. Sucrose + H2O <=> D-Fructose + D-Glucose (R00801, EC 3.2.1.26). Catalysed by beta-fructofuranosidase: JCM16775_1878.
  Enzyme N6-(dihydrolipoyl)lysine + NAD+ <=> Enzyme N6-(lipoyl)lysine + NADH + H+ (R07618, EC 1.8.1.4). Catalysed by dihydrolipoyl dehydrogenase: lpdA.
  Sinigrin-6-phosphate + H2O <=> Allyl isothiocyanate + Sulfate + D-Glucose 6-phosphate (R13792, EC 3.2.1.86). Catalysed by 6-phospho-beta-glucosidase: bglA (JCM16775_1545), JCM16775_2363, JCM16775_2371.

[Modules complete in this genome]
  Valine/isoleucine biosynthesis, pyruvate => valine / 2-oxobutanoate => isoleucine (M00019)
  Cysteine biosynthesis, serine => cysteine (M00021)
  Tryptophan biosynthesis, chorismate => tryptophan (M00023)
  C10-C20 isoprenoid biosynthesis, bacteria (M00364)
  Histidine biosynthesis, PRPP => histidine (M00026)
  Threonine biosynthesis, aspartate => homoserine => threonine (M00018)
  Leucine biosynthesis, 2-oxoisovalerate => 2-oxoisocaproate (M00432)
  dTDP-L-Rha biosynthesis, Glc-1P => dTDP-L-Rha (M00793)

[Related pathways]
  Glycolysis / Gluconeogenesis; Citrate cycle (TCA cycle); Pentose phosphate pathway; Ascorbate and aldarate metabolism; Ubiquinone and other terpenoid-quinone biosynthesis; Arginine biosynthesis; Purine metabolism; Alanine, aspartate and glutamate metabolism; Glycine, serine and threonine metabolism; Monobactam biosynthesis; Cysteine and methionine metabolism; Valine, leucine and isoleucine degradation; Valine, leucine and isoleucine biosynthesis; Lysine biosynthesis; Carbapenem biosynthesis; Histidine metabolism; Phenylalanine, tyrosine and tryptophan biosynthesis; Novobiocin biosynthesis; Cyanoamino acid metabolism; Starch and sucrose metabolism; Streptomycin biosynthesis; Polyketide sugar unit biosynthesis; Acarbose and validamycin biosynthesis; Glycerophospholipid metabolism; Glyoxylate and dicarboxylate metabolism; Butanoate metabolism; Riboflavin metabolism; Pantothenate and CoA biosynthesis; Porphyrin metabolism; Terpenoid backbone biosynthesis
